# Carbon fixation in photosynthetic organisms - Granulibacter bethesdensis CGDNIH4
KEGG pathway gbs00710
Organism: Granulibacter bethesdensis CGDNIH4 (Prokaryotes > Bacteria > Alphaproteobacteria > Granulibacter)
The steps and any description are KEGG's general ones. This genome's genes are matched to them by orthology.
Class: Metabolism > Energy metabolism

## CAM (Crassulacean acid metabolism), dark (module M00168, complete in this genome)
1. Phosphoenolpyruvate + CO2 => Oxaloacetate. Orthophosphate + Oxaloacetate <=> H2O + Phosphoenolpyruvate + CO2 (R00345, EC 4.1.1.31). Catalysed by phosphoenolpyruvate carboxylase: GbCGDNIH4_0054, GbCGDNIH4_1334.
2. Oxaloacetate => (S)-Malate. (S)-Malate + NAD+ <=> Oxaloacetate + NADH + H+ (R00342, EC 1.1.1.37). Catalysed by malate dehydrogenase: GbCGDNIH4_2071.

## Reductive pentose phosphate cycle (Calvin cycle) (module M00165, partly present)
1. CO2 + D-Ribulose 1,5-bisphosphate => 3-Phospho-D-glycerate. Reaction R00024. No gene is listed for this step.
2. 3-Phospho-D-glycerate => 3-Phospho-D-glyceroyl phosphate. ATP + 3-Phospho-D-glycerate <=> ADP + 3-Phospho-D-glyceroyl phosphate (R01512, EC 2.7.2.3). Catalysed by phosphoglycerate kinase: GbCGDNIH4_0312.
3. 3-Phospho-D-glyceroyl phosphate => D-Glyceraldehyde 3-phosphate. D-Glyceraldehyde 3-phosphate + Orthophosphate + NAD+ <=> 3-Phospho-D-glyceroyl phosphate + NADH + H+ (R01061, EC 1.2.1.12). Catalysed by glyceraldehyde 3-phosphate dehydrogenase (phosphorylating): GbCGDNIH4_0311.
4. D-Glyceraldehyde 3-phosphate <=> Glycerone phosphate (R01015, EC 5.3.1.1). Catalysed by triosephosphate isomerase (TIM): GbCGDNIH4_0826.
5. D-Glyceraldehyde 3-phosphate + Glycerone phosphate => D-Fructose 1,6-bisphosphate. D-Fructose 1,6-bisphosphate <=> Glycerone phosphate + D-Glyceraldehyde 3-phosphate (R01068, EC 4.1.2.13). Catalysed by fructose-bisphosphate aldolase, class I: GbCGDNIH4_1090.
6. D-Fructose 1,6-bisphosphate => D-Fructose 6-phosphate. D-Fructose 1,6-bisphosphate + H2O <=> D-Fructose 6-phosphate + Orthophosphate (R00762, EC 3.1.3.11). Catalysed by fructose-1,6-bisphosphatase II / sedoheptulose-1,7-bisphosphatase: GbCGDNIH4_1399.
7. D-Fructose 6-phosphate + D-Glyceraldehyde 3-phosphate <=> D-Erythrose 4-phosphate + D-Xylulose 5-phosphate (R01067, EC 2.2.1.1). Catalysed by transketolase: GbCGDNIH4_0856.
8. D-Erythrose 4-phosphate + Glycerone phosphate => Sedoheptulose 1,7-bisphosphate. Sedoheptulose 1,7-bisphosphate <=> Glycerone phosphate + D-Erythrose 4-phosphate (R01829, EC 4.1.2.13). Catalysed by fructose-bisphosphate aldolase, class I: GbCGDNIH4_1090.
9. From the product of step 7: D-Erythrose 4-phosphate + D-Fructose 6-phosphate => Sedoheptulose 7-phosphate + D-Glyceraldehyde 3-phosphate. Sedoheptulose 7-phosphate + D-Glyceraldehyde 3-phosphate <=> D-Erythrose 4-phosphate + D-Fructose 6-phosphate (R08575, EC 2.2.1.2). Catalysed by transaldolase / glucose-6-phosphate isomerase: GbCGDNIH4_0855.
10. From the product of step 8: Sedoheptulose 1,7-bisphosphate => Sedoheptulose 7-phosphate. Sedoheptulose 1,7-bisphosphate + H2O <=> Sedoheptulose 7-phosphate + Orthophosphate (R01845, EC 3.1.3.11, 3.1.3.37). Catalysed by fructose-1,6-bisphosphatase II / sedoheptulose-1,7-bisphosphatase: GbCGDNIH4_1399.
11. Sedoheptulose 7-phosphate + D-Glyceraldehyde 3-phosphate <=> D-Ribose 5-phosphate + D-Xylulose 5-phosphate (R01641, EC 2.2.1.1). Catalysed by transketolase: GbCGDNIH4_0856.
12. D-Ribose 5-phosphate <=> D-Ribulose 5-phosphate (R01056, EC 5.3.1.6). Catalysed by ribose 5-phosphate isomerase A: GbCGDNIH4_0858.
13. From the product of step 11: D-Xylulose 5-phosphate => D-Ribulose 5-phosphate. D-Ribulose 5-phosphate <=> D-Xylulose 5-phosphate (R01529, EC 5.1.3.1). Catalysed by ribulose-phosphate 3-epimerase: GbCGDNIH4_2141.
14. D-Ribulose 5-phosphate => D-Ribulose 1,5-bisphosphate. ATP + D-Ribulose 5-phosphate <=> ADP + D-Ribulose 1,5-bisphosphate (R01523, EC 2.7.1.19). Catalysed by phosphoribulokinase: GbCGDNIH4_2139.

## Further reactions
Pyruvate => Phosphoenolpyruvate. ATP + Pyruvate + Orthophosphate <=> AMP + Phosphoenolpyruvate + Diphosphate (R00206, EC 2.7.9.1). Catalysed by pyruvate, orthophosphate dikinase: GbCGDNIH4_2098.

## Modules complete in this genome
CAM (Crassulacean acid metabolism), dark (M00168)
